Glyoxylate and dicarboxylate metabolism in Haemophilus sputorum CCUG 13788
Subsystem of AGORA2 Haemophilus sputorum CCUG 13788, a genome-scale metabolic model of Haemophilus sputorum CCUG 13788, version 2.01. It holds 6 reactions and 9 genes.
Reactions are grouped by the subsystem they have in other AGORA2 strains.

1. Formate Dehydrogenase (FDH), EC 1.2.1.2
   Formate + NAD+ => CO2 + NADH  (cytoplasm)
   Genes: g.23371.CDS.1999 or g.23371.CDS.1245 or g.23371.CDS.1826 or g.23371.CDS.1421 or g.23371.CDS.1445
   Rhea 15988; KEGG R00519; MetaNetX MNXR99475

2. Glycolaldehyde dehydrogenase (GCALDDr), EC 1.2.1.21
   glycolaldehyde + H2O + NAD+ <=> glycolate + 2 H+ + NADH  (cytoplasm)
   Genes: g.23371.CDS.1404
   MetaNetX MNXR2565

3. Glycolate dehydrogenase (NAD) (GLYCLTDx), EC 1.1.1.26
   glyoxylate + H+ + NADH => glycolate + NAD+  (cytoplasm)
   Genes: unknown gene and g.23371.CDS.663
   MetaNetX MNXR2759

4. Glycolate Dehydrogenase (NADP) (GLYCLTDy), EC 1.1.1.79
   glyoxylate + H+ + NADPH => glycolate + NADP+  (cytoplasm)
   Genes: unknown gene and g.23371.CDS.663
   Rhea 10995; KEGG R00465; MetaNetX MNXR100332

5. lacaldehyde reductase (S-propane-1,2-diol forming) (LCARS), EC 1.1.1.77
   H+ + (S)-lactaldehyde + NADH <=> (S)-propane-1,2-diol + NAD+  (cytoplasm)
   Genes: g.23371.CDS.563 or g.23371.CDS.563
   Rhea 15936; KEGG R02258; MetaNetX MNXR95714

6. Phosphoglycolate Phosphatase (PGLYCP), EC 3.1.3.18
   2-phosphonatoglycolate(3-) + H2O => glycolate + phosphate  (cytoplasm)
   Genes: g.23371.CDS.1836
   MetaNetX MNXR4193